Path2Models BMID000000140216: Glycine, serine and threonine metabolism
Organism: Staphylococcus aureus (strain bovine RF122 / ET3-1)
32 reactions and 58 genes.
The model assigns no subsystems; reactions are grouped by the KEGG pathway of their KEGG reaction, so a group may be only a fragment of its pathway. Arrows are two-way because the pipeline did not curate directions.

1. ATP:L-aspartate 4-phosphotransferase (MNXR861_i), EC 2.7.2.4
   ATP + L-aspartate(1-) <-> 4-phosphonato-L-aspartic acid(2-) + ADP  (intracellular)
   Genes: SAB1185c or SAB1248 or MetaCyc_GJVS_1207_MONOMER or MetaCyc_GJVS_1270_MONOMER

2. L-Aspartate-4-semialdehyde:NADP+ oxidoreductase (phosphorylating) (MNXR832_i), EC 1.2.1.11
   H(+) + 4-phosphonato-L-aspartic acid(2-) + NADPH <-> L-aspartate 4-semialdehyde + NADP(+) + phosphate  (intracellular)
   Genes: SAB1249 or MetaCyc_GJVS_1271_MONOMER

3. L-Homoserine:NAD+ oxidoreductase (MNXR3044_i), EC 1.1.1.3
   H(+) + NADH(2-) + L-aspartate 4-semialdehyde <-> L-homoserine zwitterion + NAD(+)  (intracellular)
   Genes: SAB1186

4. ATP:L-homoserine O-phosphotransferase (MNXR3047_i), EC 2.7.1.39
   H(+) + O-phosphonato-L-homoserine(2-) + ADP <-> ATP + L-homoserine zwitterion  (intracellular)
   Genes: SAB1188 or MetaCyc_GJVS_1210_MONOMER

5. L-homoserine:NADP+ oxidoreductase (MNXR3045_i), EC 1.1.1.3
   H(+) + L-aspartate 4-semialdehyde + NADPH <-> L-homoserine zwitterion + NADP(+)  (intracellular)
   Genes: SAB1186 or MetaCyc_GJVS_1208_MONOMER or MetaCyc_GJVS_2548_MONOMER

6. p-Cumic alcohol:NADP+ oxidoreductase (MNXR947_i), EC 1.2.1.8
   H2O + betaine aldehyde + NADP(+) <-> 2 H(+) + betaine + NADPH  (intracellular)
   Genes: SAB2487c

7. p-cumic alcohol:NAD+ oxidoreductase (MNXR946_i), EC 1.2.1.3, 1.2.1.8
   H2O + betaine aldehyde + NAD(+) <-> 2 H(+) + NADH(2-) + betaine  (intracellular)
   Genes: SAB2487c or MetaCyc_GJVS_2560_MONOMER

8. Trimethylaminoacetate:L-homosysteine S-methyltransferase (MNXR949_i), EC 2.1.1.5
   homocysteine zwitterion + betaine <-> N,N-dimethylglycine zwitterion + L-methionine zwitterion  (intracellular)
   Genes: SAB0306c or SAB0307c

9. 3-Phospho-D-glycerate:NAD+ 2-oxidoreductase (MNXR4184_i), EC 1.1.1.95
   H(+) + NADH(2-) + 3-phospho-hydroxypyruvate <-> 3-phospho-D-glycerate + NAD(+)  (intracellular)
   Genes: SAB1582 or MetaCyc_GJVS_1604_MONOMER

10. 2-Phospho-D-glycerate 2,3-phosphomutase (MNXR4195_i), EC 5.4.2.1, 5.4.2.4
   3-phospho-D-glycerate <-> 2-phospho-D-glycerate  (intracellular)
   Genes: SAB0326 or SAB0731 or SAB0756 or SAB2296c or MetaCyc_GJVS_751_MONOMER or MetaCyc_GJVS_776_MONOMER or MetaCyc_GJVS_2370_MONOMER

11. ATP:(R)-glycerate 3-phosphotransferase (MNXR2756_i), EC 2.7.1.31
   H(+) + 3-phospho-D-glycerate + ADP <-> D-glycerate + ATP  (intracellular)
   Genes: SAB0694 or SAB2314 or MetaCyc_GJVS_713_MONOMER or MetaCyc_GJVS_2388_MONOMER

12. D-Glycerate:NAD+ 2-oxidoreductase (MNXR2769_i), EC 1.1.1.26, 1.1.1.29, 1.1.1.79, 1.1.1.81
   H(+) + NADH(2-) + 3-hydroxypyruvate <-> D-glycerate + NAD(+)  (intracellular)
   Genes: MetaCyc_GJVS_816_MONOMER

13. dihydrolipoylprotein:NAD+ oxidoreductase (MNXR2572_i), EC 1.8.1.4
   H(+) + NADH(2-) + lipoylprotein <-> dihydrolipoylprotein + NAD(+)  (intracellular)
   Genes: SAB0962 or SAB1391c

14. S-aminomethyldihydrolipoylprotein:(6S)-tetrahydrofolate aminomethyltransferase (ammonia-forming) (MNXR55550_i), EC 2.1.2.10
   NH4(+) + dihydrolipoylprotein + (6R)-5,10-methylenetetrahydrofolate <-> (6S)-5,6,7,8-tetrahydrofolate + S(8)-aminomethyldihydrolipoylprotein  (intracellular)
   Genes: SAB1409c or SAB1997c

15. glycine:lipoylprotein oxidoreductase (decarboxylating and acceptor-aminomethylating) (MNXR55549_i), EC 1.4.4.2
   CO(2) + S(8)-aminomethyldihydrolipoylprotein <-> glycine + lipoylprotein  (intracellular)
   Genes: SAB1407c or SAB1408c

16. L-Allothreonine acetaldehyde-lyase (MNXR5056_i), EC 4.1.2.48, 4.1.2.49, 4.1.2.5
   glycine + acetaldehyde <-> L-allothreonine zwitterion  (intracellular)
   Genes: SAB1178c

17. 5,10-Methylenetetrahydrofolate:glycine hydroxymethyltransferase (MNXR2619_i), EC 2.1.2.1
   (6R)-5,10-methylenetetrahydrofolate + H2O + glycine <-> L-serine + (6S)-5,6,7,8-tetrahydrofolate  (intracellular)
   Genes: SAB1997c or SAB1409c or MetaCyc_GJVS_2062_MONOMER

18. L-serine ammonia-lyase (MNXR4812_i), EC 4.2.1.13, 4.3.1.15, 4.3.1.17, 4.3.1.19
   NH4(+) + pyruvate <-> L-serine  (intracellular)
   Genes: SAB2404c or SAB2405c or SAB1303c or SAB1946 or MetaCyc_GJVS_2477_MONOMER or MetaCyc_GJVS_2478_MONOMER

19. L-serine hydro-lyase [adding 1-C-(indol-3-yl)glycerol 3-phosphate; L-tryptophan and glyceraldehyde-3-phosphate-forming] (MNXR5139_i), EC 4.2.1.20
   H2O + D-glyceraldehyde 3-phosphate + L-tryptophan zwitterion <-> L-serine + (1S,2R)-1-C-(indol-3-yl)glycerol 3-phosphate(2-)  (intracellular)
   Genes: SAB1227 or SAB1228 or MetaCyc_GJVS_1249_MONOMER or MetaCyc_GJVS_1250_MONOMER

20. L-Serine:glyoxylate aminotransferase (MNXR5465_i), EC 2.6.1.45
   L-serine + glyoxylate <-> glycine + 3-hydroxypyruvate  (intracellular)
   Genes: SAB1997c

21. L-threonine acetaldehyde-lyase (glycine-forming) (MNXR5055_i), EC 4.1.2.48, 4.1.2.5
   glycine + acetaldehyde <-> L-threonine zwitterion  (intracellular)
   Genes: SAB1178c

22. L-threonine ammonia-lyase (2-oxobutanoate-forming) (MNXR5058_i), EC 4.3.1.19
   NH4(+) + 2-oxobutanoate <-> L-threonine zwitterion  (intracellular)
   Genes: SAB1303c or SAB1946 or MetaCyc_GJVS_1325_MONOMER or MetaCyc_GJVS_2005_MONOMER

23. O-phospho-L-homoserine phosphate-lyase (adding water;L-threonine-forming) (MNXR5064_i), EC 4.2.3.1, 4.2.99.2
   O-phosphonato-L-homoserine(2-) + H2O <-> L-threonine zwitterion + phosphate  (intracellular)
   Genes: SAB1187 or MetaCyc_GJVS_1209_MONOMER

24. L-threonine:NAD+ oxidoreductase (MNXR5057_i), EC 1.1.1.103
   2 H(+) + NADH(2-) + L-2-amino-3-oxobutanoate <-> L-threonine zwitterion + NAD(+)  (intracellular)
   Genes: MetaCyc_GJVS_523_MONOMER

25. R08557 (MNXR1151_i), EC 1.1.1.-, 1.1.1.1, 1.1.99.1
   H(+) + NADH(2-) + betaine aldehyde <-> NAD(+) + choline  (intracellular)
   Genes: SAB2486c or MetaCyc_GJVS_91_MONOMER

26. choline:acceptor 1-oxidoreductase (MNXR56289_i), EC 1.1.99.1
   choline + an oxidized electron acceptor <-> AH2 + betaine aldehyde  (intracellular)
   Genes: SAB2486c or MetaCyc_GJVS_2559_MONOMER

27. R08558 (MNXR18214_i), EC 1.1.1.-, 1.1.1.1
   H(+) + betaine aldehyde + NADPH <-> NADP(+) + choline  (intracellular)
   Genes: SAB2486c

28. Acetyl-CoA:glycine C-acetyltransferase (MNXR2743_i), EC 2.3.1.29, 2.3.1.37
   H(+) + CoA + L-2-amino-3-oxobutanoate <-> acetyl-CoA(4-) + glycine  (intracellular)
   Genes: SAB0501 or MetaCyc_GJVS_520_MONOMER

29. succinyl-CoA:glycine C-succinyltransferase (decarboxylating) (MNXR628_i), EC 2.3.1.37
   H(+) + glycine + succinyl-CoA(5-) <-> CoA + CO(2) + 5-aminolevulinate  (intracellular)
   Genes: SAB1880c

30. O-phospho-L-serine phosphohydrolase (MNXR4486_i), EC 3.1.3.2, 3.1.3.26, 3.1.3.3, 3.1.3.8
   H2O + O-phospho-L-serine <-> L-serine + phosphate  (intracellular)

31. 3-Phosphoserine:2-oxoglutarate aminotransferase (MNXR32268_i), EC 2.6.1.52
   2-oxoglutarate + O-phospho-L-serine <-> 3-phospho-hydroxypyruvate + L-glutamate  (intracellular)

32. aminoacetone:oxygen oxidoreductase(deaminating) (MNXR314_i), EC 1.4.3.21, 1.4.3.4
   NH4(+) + hydrogen peroxide + methylglyoxal <-> ammonioacetone + H2O + dioxygen  (intracellular)

Genes: SAB0326, SAB0731, SAB0756, SAB2296c, MetaCyc_GJVS_751_MONOMER, MetaCyc_GJVS_776_MONOMER, MetaCyc_GJVS_2370_MONOMER, SAB2486c, MetaCyc_GJVS_2559_MONOMER, SAB2487c, MetaCyc_GJVS_2560_MONOMER, SAB0694, SAB2314, MetaCyc_GJVS_713_MONOMER, MetaCyc_GJVS_2388_MONOMER, SAB1582, MetaCyc_GJVS_1604_MONOMER, SAB1178c, SAB1185c, SAB1248, MetaCyc_GJVS_1207_MONOMER, MetaCyc_GJVS_1270_MONOMER, SAB1997c, SAB1409c, MetaCyc_GJVS_2062_MONOMER, SAB1303c, SAB1946, MetaCyc_GJVS_1325_MONOMER, MetaCyc_GJVS_2005_MONOMER, SAB1187, MetaCyc_GJVS_1209_MONOMER, SAB0501, MetaCyc_GJVS_520_MONOMER, SAB1249, MetaCyc_GJVS_1271_MONOMER, SAB2404c, SAB2405c, MetaCyc_GJVS_2477_MONOMER, MetaCyc_GJVS_2478_MONOMER, SAB1188, MetaCyc_GJVS_1210_MONOMER, SAB1407c, SAB1408c, SAB1880c, SAB1186, MetaCyc_GJVS_1208_MONOMER, MetaCyc_GJVS_2548_MONOMER, SAB0962, SAB1391c, SAB1227, SAB1228, MetaCyc_GJVS_1249_MONOMER, MetaCyc_GJVS_1250_MONOMER, MetaCyc_GJVS_91_MONOMER, SAB0306c, SAB0307c, MetaCyc_GJVS_523_MONOMER, MetaCyc_GJVS_816_MONOMER